A KEGG organism pathway
Organism: Clostridium botulinum F 230613 (Prokaryotes > Bacteria > Clostridia > Clostridium)
The steps and any description are KEGG's general ones. This genome's genes are matched to them by orthology.

## Genes
* CBF_0043: hydrolase, NUDIX family [K03426; EC 3.6.1.22]
* CBF_0569: superoxide dismutase, Mn/Fe family [K04564; EC 1.15.1.1]
* sodF (CBF_2322): Mn/Fe superoxide dismutase [K04564; EC 1.15.1.1]

The pathway described above: Peroxisome - Clostridium botulinum F 230613
KEGG pathway cbm04146
Class: Cellular Processes > Transport and catabolism
